Reactions with no subsystem in an organism or community that the file does not name (part 56 of 64)
Subsystem of carveme_com (YunliEricHsieh/IMIC), a genome-scale metabolic model of an organism or community that the file does not name. It holds 20797 reactions and 10497 genes.

reaction | equation | compartment | EC | gene rule | PMID
MNXR95395_c9 | MNXM1 + MNXM9 + MNXM726234 → MNXM740692 + MNXM147470 | cytosol_9 | - | - | -
MNXR95869_c9 | MNXM147470 + MNXM66 → MNXM1 + MNXM9 + MNXM1103432 | cytosol_9 | - | - | -
MNXR95558_c9 | MNXM726234 + MNXM1103432 → MNXM740692 + MNXM90509 | cytosol_9 | - | HLX52_10935 | -
MNXR95141_c9 | MNXM3 + MNXM1107981 + MNXM740692 → MNXM11 + MNXM728294 + MNXM162426 | cytosol_9 | - | HLX52_11400 | -
MNXR95397_c9 | MNXM1 + MNXM9 + MNXM162426 → MNXM740692 + MNXM147614 | cytosol_9 | - | HLX52_04055 or HLX52_13305 | -
MNXR95871_c9 | MNXM147614 + MNXM66 → MNXM1 + MNXM9 + MNXM91053 | cytosol_9 | - | HLX52_11465 or HLX52_12430 | -
MNXR95399_c9 | MNXM1 + MNXM9 + MNXM89949 → MNXM740692 + MNXM147482 | cytosol_9 | - | HLX52_06715 | -
MNXR95873_c9 | MNXM147482 + MNXM66 → MNXM1 + MNXM9 + MNXM91047 | cytosol_9 | - | - | -
MNXR190575_c9 | MNXM1 + H2O + MNXM1105760 → MNXM1103335 + MNXM729302 | cytosol_9 | - | HLX52_13695 | -
MNXR132656_c9 | MNXM9 + MNXM1103335 → MNXM732487 + MNXM1103205 | cytosol_9 | - | HLX52_00155 | -
MNXR189820_c9 | MNXM1103205 → MNXM1104056 | cytosol_9 | - | HLX52_06315 | -
MNXR189826_c9 | MNXM3 + MNXM1104056 → MNXM1 + MNXM728294 + MNXM1104453 | cytosol_9 | - | HLX52_14000 | -
MNXR188137_c9 | H2O + MNXM37 + MNXM1104453 → MNXM11 + MNXM741173 + MNXM1104549 | cytosol_9 | - | HLX52_03075 | -
MNXR188698_c9 | MNXM29 + MNXM3 + MNXM1104549 → MNXM1 + MNXM9 + MNXM40333 + MNXM1104522 | cytosol_9 | - | HLX52_13675 | -
MNXR165700_c9 | MNXM1102376 + MNXM1104522 → MNXM1 + MNXM1103936 + MNXM1094915 | cytosol_9 | - | - | -
MNXR165854_c9 | H2O + MNXM3 + MNXM37 + MNXM1094915 → 2 MNXM1 + MNXM9 + MNXM40333 + MNXM741173 + MNXM1094916 | cytosol_9 | - | HLX52_09825 | -
MNXR108734_c9 | MNXM3 + MNXM1094916 → MNXM1 + MNXM9 + MNXM40333 + MNXM1105983 | cytosol_9 | - | HLX52_00730 | -
MNXR136143_c9 | H2O + MNXM1105983 → 0.5 MNXM735438 + MNXM9 + MNXM734590 + MNXM1104899 | cytosol_9 | - | HLX52_04010 or (HLX52_04005 and HLX52_04010) | -
MNXR188235_c9 | MNXM3 + MNXM1104899 → MNXM1 + MNXM40333 + MNXM1104391 | cytosol_9 | - | HLX52_10245 | -
MNXR103045_c9 | MNXM3 + MNXM1104391 → MNXM40333 + MNXM1101289 | cytosol_9 | - | HLX52_04595 | -
MNXR188922_c9 | MNXM1 + MNXM960 + MNXM1101289 → MNXM11 + MNXM662 | cytosol_9 | - | HLX52_03560 or HLX52_09230 | -
MNXR104907_c9 | MNXM3 + MNXM662 → MNXM40333 + MNXM256 | cytosol_9 | - | HLX52_09230 | -
BIOMASS_Reaction_9 | 0.001831 MNXM8 + 0.000223 MNXM1102072 + 0.612638 MNXM29 + 48.6015 H2O + 0.450531 MNXM1106761 + 0.221055 MNXM114 + 0.000447 MNXM5 + 54.1248 MNXM3 + 0.000576 MNXM727276 + 0.000223 MNXM256 + 0.000223 MNXM1105936 + 0.26316 MNXM741173 + 0.000223 MNXM270 + 0.26316 MNXM37 + 0.215096 MNXM1103553 + 0.241055 MNXM1108206 + 0.153686 MNXM738804 + 0.09158 MNXM738068 + 0.000223 MNXM1102376 + 0.000223 MNXM1103936 + 0.513689 MNXM1105732 + 0.000223 MNXM161 + 0.0001 MNXM223 + 0.241055 MNXM1107821 + 0.343161 MNXM1106164 + 0.215792 MNXM737787 + 0.253687 MNXM142 + 0.094738 MNXM1107769 + 0.056843 MNXM741553 + 0.295792 MNXM739527 + 0.005205 MNXM128 + 0.195193 MNXM95 + 0.133508 MNXM1103718 + 0.004338 MNXM58 + 0.005205 MNXM735978 + 0.0001 MNXM90960 + 0.144104 MNXM1101474 + 0.000709 MNXM731166 + 0.026166 MNXM286 + 0.027017 MNXM360 + 0.006715 MNXM726711 + 0.007808 MNXM726712 + 0.000223 MNXM1102150 + 0.185265 MNXM741664 + 0.137896 MNXM76 + 0.290529 MNXM728337 + 0.008675 MNXM653 + 0.000691 MNXM2255 + 0.1 MNXM739668 + 0.026166 MNXM394 + 0.027017 MNXM344 + 0.423162 MNXM199 + 0.000341 MNXM729215 → 53.95 MNXM1 + 0.773903 MNXM11 + 53.9457 MNXM9 + 53.95 MNXM40333 + BIOMASS | cytosol_9 | - | - | -
MNXR152935_c9 | MNXM1 + MNXM20 + MNXM1024 → MNXM13 + MNXM735018 | cytosol_9 | - | HLX52_07310 or HLX52_13040 | -
MNXR107239_c9_r | MNXM10 + MNXM13 + 3 MNXM1 + MNXM263 → MNXM8 + MNXM984 | cytosol_9 | - | HLX52_06360 | -
MNXR95015_c9 | MNXM8 + H2O + MNXM2687 → MNXM10 + 2 MNXM1 + MNXM733010 | cytosol_9 | - | HLX52_09110 | -
MNXR95713_c9 | MNXM10 + MNXM1 + MNXM909 → MNXM8 + MNXM90191 | cytosol_9 | - | HLX52_06995 and HLX52_07005 and HLX52_07010 and HLX52_10190 | -
MNXR152814_c9 | MNXM8 + MNXM1093479 → MNXM10 + MNXM1 + MNXM1106007 | cytosol_9 | - | HLX52_06085 | -
MNXR95714_c9 | MNXM10 + MNXM1 + MNXM732880 → MNXM8 + MNXM1255 | cytosol_9 | - | HLX52_08780 | -
MNXR95714_c9_r | MNXM8 + MNXM1255 → MNXM10 + MNXM1 + MNXM732880 | cytosol_9 | - | - | -
MNXR101448_c9 | MNXM10 + MNXM1168 → MNXM8 + H2O + MNXM606 | cytosol_9 | - | HLX52_02855 | -
MNXR152821_c9 | MNXM8 + MNXM1104283 → MNXM10 + MNXM1 + MNXM1104173 | cytosol_9 | - | - | -
MNXR101863_c9 | MNXM10 + MNXM1 + MNXM509 → MNXM8 + MNXM223 | cytosol_9 | - | HLX52_01280 or HLX52_09390 or HLX52_12805 | -
MNXR191180_c9 | 2 MNXM735438 + MNXM223 → 2 MNXM1 + MNXM509 + 2 MNXM1107906 | cytosol_9 | - | - | -
MNXR191196_c9 | 2 MNXM1 + 2 MNXM1107906 → MNXM735438 + MNXM732620 | cytosol_9 | - | HLX52_12100 | -
MNXR96455_c9 | 2 MNXM732620 → 2 H2O + MNXM735438 | cytosol_9 | - | HLX52_00240 or HLX52_12745 | -
MNXR94843_c9 | MNXM153 + MNXM735438 → MNXM13 + MNXM345 | cytosol_9 | - | HLX52_04130 | -
MNXR100782_c9_r | MNXM10 + MNXM13 + MNXM20 → MNXM8 + MNXM89661 | cytosol_9 | - | HLX52_12065 | -
MNXR191121_c9 | MNXM5 + MNXM89661 → MNXM13 + MNXM738702 + MNXM20 | cytosol_9 | - | HLX52_13655 | -
MNXR191121_c9_r | MNXM13 + MNXM738702 + MNXM20 → MNXM5 + MNXM89661 | cytosol_9 | - | - | -
MNXR95530_c9 | MNXM5 + MNXM9 + MNXM1062 → MNXM1 + MNXM738702 + MNXM1384 | cytosol_9 | - | HLX52_02855 or HLX52_11360 | -
MNXR95530_c9_r | MNXM1 + MNXM738702 + MNXM1384 → MNXM5 + MNXM9 + MNXM1062 | cytosol_9 | - | HLX52_04010 | -
MNXR101860_c9 | H2O + MNXM1062 → MNXM26 + MNXM1093051 | cytosol_9 | - | HLX52_01280 | -
MNXR103352_c9 | MNXM8 + H2O + MNXM1093051 → MNXM10 + 2 MNXM1 + MNXM741173 | cytosol_9 | - | HLX52_07510 | -
MNXR101872_c9 | MNXM10 + MNXM1 + MNXM232 → MNXM8 + MNXM191 | cytosol_9 | - | HLX52_02290 | -
MNXR152824_c9 | MNXM8 + MNXM1106160 → MNXM10 + MNXM1 + MNXM1104633 | cytosol_9 | - | HLX52_01560 or HLX52_08120 or HLX52_08665 | -
MNXR101876_c9 | MNXM10 + MNXM1 + MNXM2178 → MNXM8 + MNXM558 | cytosol_9 | - | HLX52_05695 | -
MNXR190670_c9 | MNXM1102072 + MNXM558 → MNXM1 + MNXM1102167 + MNXM223 | cytosol_9 | - | HLX52_10970 | -
MNXR190611_c9 | MNXM1102167 + H2O → MNXM1105760 + MNXM123 | cytosol_9 | - | HLX52_11360 | -
MNXR190585_c9 | MNXM3 + MNXM1105760 → MNXM1 + MNXM728294 + MNXM40333 | cytosol_9 | - | HLX52_11465 or HLX52_12430 | -
MNXR95711_c9 | MNXM1 + MNXM738702 + MNXM435 → MNXM5 + MNXM89612 | cytosol_9 | - | HLX52_11470 | -
MNXR95750_c9 | H2O + MNXM5 + MNXM75 → 2 MNXM1 + MNXM738702 + MNXM26 | cytosol_9 | - | HLX52_08395 and HLX52_08400 | -
MNXR95768_c9 | 2 MNXM1 + 2 H2O + MNXM584 → MNXM13 + 2 MNXM729302 + MNXM733673 | cytosol_9 | - | - | -
MNXR110693_c9_r | MNXM13 + MNXM75 → MNXM1 + MNXM244 | cytosol_9 | - | none (spontaneous) | -
MNXR95786_c9 | 3 MNXM1 + H2O + MNXM1122 → 2 MNXM13 + 2 MNXM729302 | cytosol_9 | - | - | -
MNXR188585_c9_r | MNXM10 + MNXM13 + MNXM1104535 → MNXM404 + MNXM8 + MNXM727276 | cytosol_9 | - | HLX52_11400 | -
MNXR188585_c9 | MNXM404 + MNXM8 + MNXM727276 → MNXM10 + MNXM13 + MNXM1104535 | cytosol_9 | - | HLX52_10210 or HLX52_12420 | -
MNXR159744_c9 | MNXM10 + H2O → MNXM1093417 | cytosol_9 | - | - | -
MNXR159748_c9_r | MNXM1093417 → MNXM1093418 | cytosol_9 | - | HLX52_11240 or HLX52_13695 | -
MNXR159747_c9 | MNXM40333 + MNXM1093418 → MNXM10 + MNXM1 + MNXM728294 + MNXM9 | cytosol_9 | - | HLX52_08330 | -
MNXR163019_c9 | 2 MNXM10 + MNXM1 + MNXM1094296 → 2 MNXM8 + H2O + MNXM1091955 | cytosol_9 | - | - | -
MNXR163016_c9 | MNXM1091955 + MNXM1094297 → H2O + MNXM107 + MNXM1091744 | cytosol_9 | - | HLX52_09230 | -
MNXR101983_c9 | 7 MNXM1 + 6 MNXM169 + MNXM107 → 2 H2O + MNXM729302 + 6 MNXM178 | cytosol_9 | - | HLX52_06935 | -
MNXR155316_c9 | H2O + MNXM178 + MNXM726637 → MNXM13 + 2 MNXM1 + MNXM169 | cytosol_9 | - | HLX52_13695 | -
MNXR160207_c9_r | MNXM13 + 2 MNXM1 + MNXM803 → MNXM1093506 | cytosol_9 | - | HLX52_05770 | -
MNXR160207_c9 | MNXM1093506 → MNXM13 + 2 MNXM1 + MNXM803 | cytosol_9 | - | HLX52_08570 or HLX52_13340 | -
MNXR188587_c9_r | MNXM10 + MNXM13 + MNXM1104531 → MNXM8 + MNXM727276 + MNXM732866 | cytosol_9 | - | - | -
MNXR152615_c9 | MNXM727276 + MNXM725895 → MNXM740692 + MNXM4930 | cytosol_9 | - | HLX52_04595 | -
MNXR152615_c9_r | MNXM740692 + MNXM4930 → MNXM727276 + MNXM725895 | cytosol_9 | - | - | -
MNXR152639_c9 | MNXM725895 → H2O + MNXM728588 | cytosol_9 | - | HLX52_09285 | -
MNXR97868_c9 | MNXM1 + MNXM738702 + MNXM728588 → MNXM5 + MNXM90185 | cytosol_9 | - | HLX52_04130 | -
MNXR96039_c9 | MNXM5 + MNXM9 + MNXM361 → MNXM1 + MNXM738702 + MNXM1177 | cytosol_9 | - | HLX52_08635 | -
MNXR96039_c9_r | MNXM1 + MNXM738702 + MNXM1177 → MNXM5 + MNXM9 + MNXM361 | cytosol_9 | - | (HLX52_04345 and HLX52_04350 and HLX52_04355 and HLX52_04360 and HLX52_04370 and HLX52_04380) or (HLX52_04350 and HLX52_04360 and HLX52_04365 and HLX52_04370 and HLX52_04375 and HLX52_04380 and HLX52_04385) | -
MNXR153281_c9 | MNXM1 + MNXM738702 + MNXM118 + MNXM361 → H2O + MNXM5 + MNXM741441 | cytosol_9 | - | - | -
MNXR96238_c9 | H2O + MNXM5 + MNXM457 → 2 MNXM1 + MNXM289 + MNXM738702 | cytosol_9 | - | - | -
MNXR95788_c9 | MNXM1 + MNXM738702 + MNXM310 → MNXM5 + MNXM1744 | cytosol_9 | - | HLX52_04915 | -
MNXR95789_c9 | MNXM1 + MNXM738702 + MNXM1744 → MNXM5 + MNXM1255 | cytosol_9 | - | HLX52_14170 | -
MNXR97797_c9 | MNXM5 + MNXM694 → MNXM1 + MNXM738702 + MNXM2124 | cytosol_9 | - | HLX52_08675 | -
MNXR137141_c9 | MNXM1 + H2O + MNXM8868 → MNXM738804 + MNXM1105732 | cytosol_9 | - | HLX52_10970 | -
MNXR95693_c9 | MNXM1105732 → MNXM1105731 | cytosol_9 | - | HLX52_06995 and HLX52_07005 and HLX52_07010 and HLX52_10190 | -
MNXR190644_c9 | MNXM3 + 2 MNXM1105731 → MNXM1 + MNXM9 + MNXM40333 + MNXM1104679 | cytosol_9 | - | HLX52_06995 and HLX52_07005 and HLX52_07010 and HLX52_10190 | -
MNXR190644_c9_r | MNXM1 + MNXM9 + MNXM40333 + MNXM1104679 → MNXM3 + 2 MNXM1105731 | cytosol_9 | - | HLX52_08045 or HLX52_09910 | -
MNXR95697_c9 | MNXM1105731 + MNXM161 → MNXM23 + MNXM366 | cytosol_9 | - | HLX52_07535 | -
MNXR190694_c9 | MNXM23 + MNXM1705 → MNXM1103847 + MNXM256 | cytosol_9 | - | HLX52_06085 | -
MNXR154211_c9_r | MNXM256 + MNXM730606 → MNXM148281 + MNXM1024 | cytosol_9 | - | HLX52_06085 or HLX52_11615 | -
MNXR145847_c9 | MNXM1 + MNXM1024 + MNXM263 → MNXM13 + MNXM740468 | cytosol_9 | - | HLX52_08570 or HLX52_13340 | -
MNXR145032_c9 | MNXM727276 + MNXM740468 → MNXM1277 + MNXM1104451 | cytosol_9 | - | HLX52_11510 | -
MNXR192594_c9 | MNXM1 + MNXM1105936 + MNXM1104451 → MNXM13 + MNXM1105762 + MNXM1104270 | cytosol_9 | - | - | -
MNXR104244_c9 | MNXM1105762 + 2 MNXM146230 → 4 MNXM1 + MNXM1105936 + 2 MNXM726711 + 2 MNXM146229 | cytosol_9 | - | - | -
MNXR192390_c9 | MNXM1104283 + MNXM1105936 → MNXM1105762 + MNXM1104173 | cytosol_9 | - | HLX52_00605 or HLX52_00750 | -
MNXR152821_c9_r | MNXM10 + MNXM1 + MNXM1104173 → MNXM8 + MNXM1104283 | cytosol_9 | - | HLX52_01560 or HLX52_08120 or HLX52_08665 | -
MNXR190984_c9 | H2O + MNXM1104283 → MNXM1 + MNXM314 + MNXM727276 | cytosol_9 | - | HLX52_08670 | -
MNXR95854_c9 | MNXM1 + MNXM1105732 + MNXM727687 → MNXM13 + MNXM727276 + MNXM726864 | cytosol_9 | - | HLX52_11585 | -
MNXR190484_c9 | MNXM3 + MNXM727276 + MNXM729595 → MNXM11 + MNXM728294 + MNXM1103802 | cytosol_9 | - | - | -
MNXR190494_c9 | MNXM727276 + MNXM1103802 → 2 MNXM1104266 | cytosol_9 | - | HLX52_04135 | -
MNXR145260_c9 | MNXM1104266 + MNXM353 → MNXM727276 + MNXM739518 | cytosol_9 | - | HLX52_06360 | -
MNXR190103_c9 | MNXM727276 + MNXM1104695 → MNXM1104266 + MNXM1092836 | cytosol_9 | - | HLX52_04135 or HLX52_05665 | -
MNXR190980_c9 | H2O + MNXM1092836 → MNXM1 + MNXM727276 + MNXM1043 | cytosol_9 | - | HLX52_05475 or HLX52_08670 | -
MNXR190684_c9 | MNXM1 + 2 MNXM3 → MNXM11 + MNXM1103833 | cytosol_9 | - | HLX52_11585 | -
MNXR190680_c9 | H2O + MNXM1103833 → 2 MNXM1 + 2 MNXM40333 | cytosol_9 | - | HLX52_11585 | -
MNXR190696_c9 | MNXM1 + MNXM3 + MNXM373 → MNXM11 + MNXM1104543 | cytosol_9 | - | - | -
MNXR190944_c9 | MNXM3 + MNXM1104543 → MNXM1 + MNXM727276 + MNXM40333 | cytosol_9 | - | HLX52_14115 | -
MNXR95898_c9 | MNXM1 + MNXM738702 + MNXM1532 → MNXM5 + MNXM1178 | cytosol_9 | - | HLX52_01380 | -
MNXR96145_c9 | H2O + MNXM1178 → MNXM9 + MNXM737103 | cytosol_9 | - | - | -
MNXR192628_c9 | MNXM1102294 + MNXM737103 → 2 H2O + MNXM9 + MNXM1107754 | cytosol_9 | - | - | -
MNXR192029_c9 | 2 MNXM1107754 → MNXM270 + MNXM737103 | cytosol_9 | - | HLX52_11085 or HLX52_11465 or HLX52_12430 or (HLX52_07785 and HLX52_13980) or (HLX52_07785 and HLX52_11085 and HLX52_13980) or (HLX52_07785 and HLX52_12430 and HLX52_13980) | -
MNXR192609_c9 | MNXM3 + MNXM270 → MNXM1 + MNXM40333 + MNXM1105927 | cytosol_9 | - | - | -
MNXR192638_c9 | MNXM1 + MNXM3 + MNXM1105927 → MNXM11 + MNXM1105936 | cytosol_9 | - | - | -
MNXR192392_c9 | MNXM1106160 + MNXM1105936 → MNXM1105762 + MNXM1104633 | cytosol_9 | - | HLX52_01560 or HLX52_08665 | -
MNXR152824_c9_r | MNXM10 + MNXM1 + MNXM1104633 → MNXM8 + MNXM1106160 | cytosol_9 | - | HLX52_01560 or HLX52_08665 | -
MNXR190898_c9 | MNXM1 + MNXM738702 + MNXM735438 + MNXM1106160 → 2 H2O + MNXM5 + MNXM1106135 | cytosol_9 | - | - | -
MNXR190846_c9 | MNXM1106135 → MNXM1104633 | cytosol_9 | - | HLX52_00445 | -
MNXR192392_c9_r | MNXM1105762 + MNXM1104633 → MNXM1106160 + MNXM1105936 | cytosol_9 | - | HLX52_12215 | -
MNXR152825_c9 | MNXM1105936 + MNXM1104352 → MNXM1105762 + MNXM1104783 | cytosol_9 | - | HLX52_01560 or HLX52_08665 | -
MNXR152825_c9_r | MNXM1105762 + MNXM1104783 → MNXM1105936 + MNXM1104352 | cytosol_9 | - | HLX52_13695 | -
MNXR136040_c9 | MNXM1 + MNXM738702 + MNXM735438 + MNXM1104352 → 2 H2O + MNXM5 + MNXM1105956 | cytosol_9 | - | HLX52_01380 or (HLX52_01380 and HLX52_01945) | -
MNXR135910_c9 | MNXM1105956 → MNXM1104783 | cytosol_9 | - | HLX52_10190 | -
MNXR135910_c9_r | MNXM1104783 → MNXM1105956 | cytosol_9 | - | HLX52_14015 | -
MNXR180668_c9 | H2O + MNXM1105956 → MNXM1 + MNXM1107708 + MNXM727276 | cytosol_9 | - | HLX52_03490 or HLX52_13605 | -
MNXR94763_c9 | MNXM3449 + MNXM3 + MNXM1107708 → MNXM11 + MNXM728294 + MNXM2150 | cytosol_9 | - | - | -
MNXR95450_c9 | MNXM3 + MNXM728294 → 2 MNXM40333 | cytosol_9 | - | HLX52_08675 | -
MNXR159751_c9 | MNXM40333 + MNXM1093420 → MNXM1 + MNXM738702 + MNXM728294 + MNXM9 | cytosol_9 | - | HLX52_03430 | -
MNXR95940_c9 | MNXM1 + MNXM739527 → MNXM13 + MNXM328 | cytosol_9 | - | HLX52_12595 | -
MNXR95529_c9 | H2O + MNXM328 → MNXM729302 + MNXM1243 | cytosol_9 | - | HLX52_03330 or HLX52_11670 | -
MNXR96483_c9 | MNXM1 + 2 H2O + MNXM1243 → MNXM60 + MNXM729302 + MNXM118 | cytosol_9 | - | HLX52_00165 | -
MNXR145008_c9 | MNXM3 + MNXM741173 + MNXM118 → MNXM1 + MNXM9 + MNXM40333 + MNXM731265 | cytosol_9 | - | HLX52_08515 | -
MNXR96077_c9 | MNXM1 + MNXM1108206 → MNXM13 + MNXM144 | cytosol_9 | - | HLX52_06590 | -
MNXR102345_c9 | MNXM3 + MNXM144 + MNXM593 → MNXM1 + MNXM11 + MNXM728294 + MNXM734864 | cytosol_9 | - | - | -
MNXR147724_c9 | MNXM1 + MNXM20 + MNXM1108289 → MNXM741173 + MNXM2484 | cytosol_9 | - | HLX52_06590 | -
MNXR157559_c9 | MNXM3 + MNXM741173 + MNXM943 → MNXM1 + MNXM9 + MNXM40333 + MNXM1093024 | cytosol_9 | - | HLX52_02095 or HLX52_13835 | -
MNXR157558_c9 | H2O + MNXM735438 + MNXM1093024 → MNXM729302 + MNXM732620 + MNXM1093035 | cytosol_9 | - | - | -
MNXR157557_c9 | MNXM8 + H2O + MNXM1093035 → MNXM10 + 2 MNXM1 + MNXM1093031 | cytosol_9 | - | HLX52_01480 | -
MNXR157556_c9 | H2O + MNXM1093031 → MNXM741173 + MNXM792 | cytosol_9 | - | HLX52_05255 | -
MNXR100024_c9 | MNXM3 + MNXM741173 + MNXM729302 → MNXM1 + MNXM9 + MNXM40333 + MNXM37 | cytosol_9 | - | HLX52_09660 | -
MNXR153048_c9 | 2 MNXM1 + MNXM1137656 + 2 MNXM490899 → H2O + MNXM739275 + MNXM729383 | cytosol_9 | - | (HLX52_04345 and HLX52_04350 and HLX52_04355 and HLX52_04360 and HLX52_04370 and HLX52_04380) or (HLX52_04350 and HLX52_04360 and HLX52_04365 and HLX52_04370 and HLX52_04375 and HLX52_04380 and HLX52_04385) | -
MNXR100098_c9 | MNXM1 + MNXM738702 + MNXM729383 → MNXM5 + 2 MNXM490899 | cytosol_9 | - | HLX52_10425 | -
MNXR146810_c9 | MNXM736417 + MNXM490899 → MNXM726277 | cytosol_9 | - | HLX52_12565 | -
MNXR146812_c9 | MNXM8 + MNXM726277 → MNXM10 + MNXM1 + MNXM741595 | cytosol_9 | - | HLX52_12565 | -
MNXR163021_c9 | 2 MNXM10 + MNXM1 + MNXM1094296 → 2 MNXM8 + H2O + MNXM1091699 | cytosol_9 | - | - | -
MNXR163017_c9 | MNXM1094297 + MNXM1091699 → H2O + MNXM107 + MNXM1091709 | cytosol_9 | - | HLX52_09230 | -
MNXR95419_c9 | MNXM8 + MNXM664 → MNXM10 + MNXM1 + MNXM1467 | cytosol_9 | - | HLX52_04595 | -
MNXR95004_c9_r | MNXM10 + 2 MNXM1 + MNXM735208 → MNXM8 + H2O + MNXM479 | cytosol_9 | - | - | -
MNXR190573_c9 | MNXM8 + MNXM727276 + MNXM664 → MNXM10 + MNXM1 + MNXM1104266 + MNXM75 | cytosol_9 | - | HLX52_04595 | -
MNXR95015_c9_r | MNXM10 + 2 MNXM1 + MNXM733010 → MNXM8 + H2O + MNXM2687 | cytosol_9 | - | - | -
MNXR102617_c9_r | MNXM2687 → MNXM1 + H2O + MNXM848 | cytosol_9 | - | - | -
MNXR190722_c9 | MNXM1 + H2O + MNXM3 → MNXM729302 + MNXM1103428 | cytosol_9 | - | HLX52_09930 | -
MNXR190163_c9 | MNXM728294 + MNXM1103428 → MNXM40333 + MNXM1104559 | cytosol_9 | - | HLX52_13720 | -
MNXR189751_c9 | MNXM3 + MNXM1104559 → MNXM40333 + MNXM1103428 | cytosol_9 | - | HLX52_00445 or (HLX52_00230 and HLX52_00440) or (HLX52_00325 and HLX52_01585) or (HLX52_00230 and HLX52_00440 and HLX52_00445) or (HLX52_00325 and HLX52_00445 and HLX52_01585) | -
MNXR173116_c9 | MNXM1107898 + MNXM1103428 → MNXM1 + MNXM1104559 + MNXM1106095 | cytosol_9 | - | HLX52_08780 | -
MNXR190163_c9_r | MNXM40333 + MNXM1104559 → MNXM728294 + MNXM1103428 | cytosol_9 | - | HLX52_10935 | -
MNXR189684_c9 | H2O + MNXM1103428 → MNXM1 + MNXM9 + MNXM1104559 | cytosol_9 | - | HLX52_11540 | -
MNXR96324_c9 | 4 MNXM1 + MNXM727276 + MNXM726805 → MNXM1104774 + MNXM732898 | cytosol_9 | - | HLX52_04595 | -
MNXR190716_c9 | MNXM1104774 + MNXM739527 → MNXM1 + MNXM727276 + MNXM1756 | cytosol_9 | - | - | -
MNXR104239_c9 | 2 MNXM1 + 2 H2O + MNXM1756 → MNXM13 + 2 MNXM729302 + MNXM1152 | cytosol_9 | - | - | -
MNXR104477_c9 | MNXM20 + MNXM1152 → MNXM741173 + MNXM1763 | cytosol_9 | - | HLX52_03580 or HLX52_08030 or HLX52_11475 | -
MNXR104368_c9 | MNXM8 + H2O + MNXM1763 → MNXM10 + 2 MNXM1 + MNXM1757 | cytosol_9 | - | HLX52_12945 | -
MNXR152814_c9_r | MNXM10 + MNXM1 + MNXM1106007 → MNXM8 + MNXM1093479 | cytosol_9 | - | HLX52_06085 | -
MNXR190994_c9 | H2O + MNXM1093479 → MNXM1 + MNXM727276 + MNXM750 | cytosol_9 | - | HLX52_03490 or HLX52_13605 | -
MNXR96347_c9 | 2 MNXM1 + H2O + MNXM802 → MNXM13 + MNXM729302 + MNXM144 | cytosol_9 | - | - | -
MNXR96060_c9 | MNXM3 + MNXM729302 + MNXM1108206 → MNXM1 + MNXM11 + MNXM728294 + MNXM1107821 | cytosol_9 | - | HLX52_10005 | -
MNXR192440_c9 | H2O + MNXM1107821 → MNXM729302 + MNXM1108206 | cytosol_9 | - | - | -
MNXR192666_c9 | MNXM1103553 + MNXM1101868 + MNXM1108206 → 2 MNXM1 + MNXM9 + MNXM1103285 + MNXM1103622 | cytosol_9 | - | HLX52_13810 | -
MNXR188099_c9 | MNXM3 + MNXM1103285 → MNXM1 + MNXM728294 + MNXM1189 | cytosol_9 | - | - | -
MNXR188692_c9 | H2O + MNXM1189 → MNXM11 + MNXM1103285 | cytosol_9 | - | HLX52_13880 | -
MNXR145513_c9 | MNXM1 + MNXM1103285 + MNXM1106057 → MNXM9 + MNXM1104188 | cytosol_9 | - | HLX52_06295 | -
MNXR144981_c9 | H2O + MNXM1104188 → 2 MNXM1 + MNXM1101285 + MNXM1106057 | cytosol_9 | - | HLX52_01480 | -
MNXR188119_c9 | MNXM3 + MNXM1101285 → MNXM40333 + MNXM1103285 | cytosol_9 | - | HLX52_12775 | -
MNXR188495_c9 | H2O + MNXM1103285 → MNXM1 + MNXM9 + MNXM1101285 | cytosol_9 | - | HLX52_11240 or HLX52_13695 | -
MNXR188143_c9 | H2O + MNXM1101285 → MNXM1103400 + MNXM9 | cytosol_9 | - | HLX52_01670 or HLX52_02385 or HLX52_06660 | -
MNXR146175_c9 | MNXM1103400 + MNXM9 → MNXM733114 + MNXM1103205 | cytosol_9 | - | HLX52_11625 | -
MNXR133777_c9_r | MNXM168 + MNXM1103205 → MNXM9 + MNXM1105760 | cytosol_9 | - | HLX52_03095 | -
MNXR133777_c9 | MNXM9 + MNXM1105760 → MNXM168 + MNXM1103205 | cytosol_9 | - | HLX52_03095 | -
MNXR146175_c9_r | MNXM733114 + MNXM1103205 → MNXM1103400 + MNXM9 | cytosol_9 | - | - | -
MNXR190454_c9_r | MNXM1103400 + MNXM9 → H2O + MNXM2183 | cytosol_9 | - | - | -
MNXR190454_c9 | H2O + MNXM2183 → MNXM1103400 + MNXM9 | cytosol_9 | - | HLX52_04300 | -
MNXR153408_c9 | MNXM9 + MNXM492 → MNXM158 + MNXM1108138 | cytosol_9 | - | - | -
MNXR146101_c9 | MNXM1108138 → MNXM732594 | cytosol_9 | - | - | -
MNXR153400_c9 | MNXM732594 → MNXM739945 + MNXM75 | cytosol_9 | - | HLX52_03095 or HLX52_13885 | -
MNXR153416_c9 | MNXM1 + MNXM739945 + MNXM23 → MNXM13 + MNXM622 | cytosol_9 | - | HLX52_06325 or HLX52_13790 | -
MNXR153413_c9 | MNXM1 + MNXM738702 + MNXM622 → MNXM5 + MNXM730435 | cytosol_9 | - | HLX52_04130 or HLX52_05670 | -
MNXR97814_c9 | MNXM5 + MNXM506 → MNXM1 + MNXM738702 + MNXM158 | cytosol_9 | - | HLX52_06475 | -
MNXR188712_c9 | MNXM1104056 + MNXM158 → H2O + MNXM2276 | cytosol_9 | - | HLX52_03095 | -
MNXR97814_c9_r | MNXM1 + MNXM738702 + MNXM158 → MNXM5 + MNXM506 | cytosol_9 | - | HLX52_04130 | -
MNXR97432_c9 | H2O + MNXM506 → MNXM1 + MNXM802 | cytosol_9 | - | HLX52_08145 | -
MNXR96880_c9 | 2 MNXM1 + MNXM735438 + MNXM735625 → 2 MNXM13 + 2 H2O + MNXM351 | cytosol_9 | - | HLX52_04740 | -
MNXR146109_c9 | 1.5 MNXM735438 + MNXM351 → 3 H2O + MNXM1108136 | cytosol_9 | - | HLX52_13675 | -
MNXR99471_c9 | MNXM1108136 + MNXM726711 → 2 MNXM1 + MNXM249 | cytosol_9 | - | (HLX52_00230 and HLX52_00440) or (HLX52_00325 and HLX52_01585) or (HLX52_00230 and HLX52_00440 and HLX52_00445) or (HLX52_00325 and HLX52_00445 and HLX52_01585) | -
MNXR155392_c9 | MNXM1 + H2O + MNXM761 → MNXM729302 + MNXM158 | cytosol_9 | - | HLX52_04130 | -
MNXR153408_c9_r | MNXM158 + MNXM1108138 → MNXM9 + MNXM492 | cytosol_9 | - | HLX52_04130 | -
MNXR97817_c9 | MNXM3 + MNXM492 → MNXM1 + MNXM40333 + MNXM234 | cytosol_9 | - | HLX52_10765 | -
MNXR153278_c9 | MNXM1 + MNXM741441 → MNXM13 + MNXM124 | cytosol_9 | - | HLX52_04130 | -
MNXR138188_c9 | 3 MNXM1 + MNXM60 + MNXM727224 → 2 MNXM13 + MNXM729302 | cytosol_9 | - | HLX52_11230 | -
MNXR188147_c9 | MNXM3 + MNXM729302 + MNXM1104385 → 2 MNXM1 + MNXM11 + MNXM728294 + MNXM1101285 | cytosol_9 | - | HLX52_10670 or HLX52_12140 | -
MNXR155472_c9 | MNXM1 + H2O + MNXM1092497 → MNXM421 + MNXM331 | cytosol_9 | - | HLX52_03500 | -
MNXR100288_c9 | MNXM331 → MNXM741173 | cytosol_9 | - | HLX52_06040 | -
MNXR100277_c9 | MNXM3 + MNXM741173 → MNXM40333 + MNXM1280 | cytosol_9 | - | HLX52_02145 or HLX52_09535 | -
MNXR99896_c9 | MNXM1 + MNXM738702 + MNXM1280 → MNXM5 + MNXM9 + MNXM1093051 | cytosol_9 | - | HLX52_01380 | -
MNXR99877_c9 | MNXM5 + MNXM66 → MNXM1 + MNXM738702 + MNXM77 | cytosol_9 | - | HLX52_00855 | -
MNXR97076_c9 | MNXM1 + H2O + MNXM625 → MNXM729302 + MNXM935 | cytosol_9 | - | HLX52_03500 | -
MNXR188487_c9 | MNXM3 + MNXM729302 + MNXM1103300 → MNXM8 + MNXM1 + MNXM11 + MNXM728294 | cytosol_9 | - | HLX52_01490 | -
MNXR190874_c9 | MNXM1 + MNXM529 → MNXM13 + MNXM1106164 | cytosol_9 | - | HLX52_06470 | -
MNXR188327_c9 | MNXM1 + MNXM1106164 → MNXM13 + MNXM943 | cytosol_9 | - | - | -
MNXR191089_c9_r | MNXM1106164 + MNXM1105858 → H2O + MNXM11605 | cytosol_9 | - | HLX52_00855 | -
MNXR191089_c9 | H2O + MNXM11605 → MNXM1106164 + MNXM1105858 | cytosol_9 | - | HLX52_05985 or HLX52_09530 | -
MNXR191107_c9 | MNXM1105858 → MNXM1105856 | cytosol_9 | - | HLX52_01380 | -
MNXR191976_c9 | MNXM1105856 → MNXM1107898 | cytosol_9 | - | HLX52_07525 or HLX52_10825 | -
MNXR144996_c9 | MNXM1107898 + MNXM37 → MNXM741173 + MNXM1104065 | cytosol_9 | - | - | -
MNXR188639_c9_r | MNXM1104065 → MNXM1104944 | cytosol_9 | - | - | -
MNXR188639_c9 | MNXM1104944 → MNXM1104065 | cytosol_9 | - | HLX52_02785 | -
MNXR100074_c9 | MNXM3 + MNXM741173 + MNXM738068 → MNXM1 + MNXM9 + MNXM40333 + MNXM735669 | cytosol_9 | - | HLX52_05550 | -
MNXR190876_c9 | MNXM1 + MNXM90509 + MNXM1103718 → MNXM11 + MNXM4507 | cytosol_9 | - | HLX52_06470 | -
MNXR188649_c9 | MNXM66 + MNXM4507 → MNXM1 + MNXM1103302 + MNXM5266 | cytosol_9 | - | HLX52_07400 | -
MNXR190870_c9 | MNXM3 + MNXM1103302 → MNXM40333 + MNXM1102191 | cytosol_9 | - | HLX52_00260 or HLX52_07710 or (HLX52_00465 and HLX52_07710) | -
MNXR146330_c9 | MNXM1102191 + MNXM741333 → H2O + MNXM411 + MNXM729075 | cytosol_9 | - | HLX52_03025 | -
MNXR97053_c9_r | MNXM40333 + MNXM411 → MNXM3 + MNXM266 | cytosol_9 | - | HLX52_13695 | -
MNXR97053_c9 | MNXM3 + MNXM266 → MNXM40333 + MNXM411 | cytosol_9 | - | - | -
MNXR103371_c9 | MNXM1 + MNXM40333 + MNXM73 → MNXM3 + MNXM23 | cytosol_9 | - | HLX52_04595 | -
MNXR125801_c9 | MNXM23 + MNXM361 → MNXM1 + 2 H2O + MNXM807 | cytosol_9 | - | HLX52_08660 | -
MNXR153302_c9 | MNXM1 + MNXM1103718 + MNXM737414 → MNXM11 + MNXM736328 | cytosol_9 | - | HLX52_06470 | -
MNXR102590_c9 | MNXM66 + MNXM736328 → MNXM1 + MNXM1103302 + MNXM5272 | cytosol_9 | - | HLX52_07400 | -
MNXR188531_c9 | H2O + MNXM1103302 → MNXM9 + MNXM1104207 | cytosol_9 | - | HLX52_06935 or HLX52_09285 | -
MNXR190860_c9 | MNXM3 + MNXM1104207 → MNXM1 + MNXM40333 + MNXM1103302 | cytosol_9 | - | HLX52_13695 | -
MNXR155303_c9_r | MNXM1 + MNXM1103302 + MNXM736425 → MNXM734041 + MNXM1104403 | cytosol_9 | - | HLX52_04130 | -
MNXR155303_c9 | MNXM734041 + MNXM1104403 → MNXM1 + MNXM1103302 + MNXM736425 | cytosol_9 | - | HLX52_00240 or HLX52_12745 | -
MNXR153304_c9 | MNXM1 + MNXM90512 + MNXM1103718 → MNXM11 + MNXM736325 | cytosol_9 | - | none (spontaneous) | -
MNXR102591_c9 | MNXM66 + MNXM736325 → MNXM1 + MNXM1103302 + MNXM5271 | cytosol_9 | - | HLX52_11625 | -
MNXR190200_c9 | MNXM1 + MNXM1103718 + MNXM731668 → MNXM11 + MNXM1104403 | cytosol_9 | - | HLX52_13820 | -
MNXR145988_c9 | MNXM66 + MNXM1104403 → MNXM1 + MNXM1103302 + MNXM734044 | cytosol_9 | - | - | -
MNXR153308_c9 | MNXM1 + MNXM90510 + MNXM1103718 → MNXM11 + MNXM736316 | cytosol_9 | - | HLX52_14190 | -
MNXR145990_c9 | MNXM66 + MNXM736316 → MNXM1 + MNXM1103302 + MNXM739994 | cytosol_9 | - | HLX52_05065 or (HLX52_05065 and HLX52_05075) or (HLX52_05070 and HLX52_05075) or (HLX52_05065 and HLX52_05070 and HLX52_05075) or (HLX52_05065 and HLX52_05075 and HLX52_05085) | -
MNXR153310_c9 | MNXM1 + MNXM1103718 + MNXM737489 → MNXM11 + MNXM736453 | cytosol_9 | - | - | -
MNXR145992_c9 | MNXM66 + MNXM736453 → MNXM1 + MNXM1103302 + MNXM739997 | cytosol_9 | - | HLX52_03100 | -
MNXR153312_c9 | MNXM1 + MNXM1103718 + MNXM90511 → MNXM11 + MNXM736319 | cytosol_9 | - | - | -
MNXR102596_c9 | MNXM66 + MNXM736319 → MNXM1 + MNXM1103302 + MNXM5269 | cytosol_9 | - | HLX52_10005 or HLX52_14005 | -
MNXR153314_c9 | MNXM1 + H2O + MNXM286 → MNXM729302 + MNXM728062 | cytosol_9 | - | HLX52_07135 | -
MNXR145805_c9 | H2O + MNXM728062 → MNXM1 + MNXM11 + MNXM1922 | cytosol_9 | - | HLX52_06660 | -
MNXR102031_c9 | H2O + MNXM1922 → MNXM9 + MNXM935 | cytosol_9 | - | HLX52_06935 or HLX52_09285 | -
MNXR146182_c9 | MNXM9 + MNXM935 → MNXM732487 + MNXM1108138 | cytosol_9 | - | HLX52_03245 or HLX52_07510 | -
MNXR146171_c9_r | MNXM168 + MNXM1108138 → MNXM9 + MNXM625 | cytosol_9 | - | - | -
MNXR146171_c9 | MNXM9 + MNXM625 → MNXM168 + MNXM1108138 | cytosol_9 | - | - | -
MNXR146176_c9_r | MNXM1108138 + MNXM733114 → MNXM9 + MNXM647 | cytosol_9 | - | - | -
MNXR146176_c9 | MNXM9 + MNXM647 → MNXM1108138 + MNXM733114 | cytosol_9 | - | HLX52_11625 | -
MNXR146182_c9_r | MNXM732487 + MNXM1108138 → MNXM9 + MNXM935 | cytosol_9 | - | - | -
MNXR144947_c9 | MNXM8 + MNXM739945 + MNXM9 → MNXM10 + MNXM1 + MNXM1108073 | cytosol_9 | - | HLX52_06655 or HLX52_12520 | -
MNXR152921_c9_r | MNXM10 + MNXM1 + MNXM20 → MNXM8 + MNXM733232 | cytosol_9 | - | HLX52_01705 or HLX52_01710 | -
MNXR152921_c9 | MNXM8 + MNXM733232 → MNXM10 + MNXM1 + MNXM20 | cytosol_9 | - | HLX52_12065 | -
MNXR95708_c9_r | MNXM10 + MNXM1 + MNXM736417 → MNXM8 + MNXM729800 | cytosol_9 | - | HLX52_08045 | -
MNXR95708_c9 | MNXM8 + MNXM729800 → MNXM10 + MNXM1 + MNXM736417 | cytosol_9 | - | HLX52_08045 | -
MNXR95725_c9_r | MNXM10 + MNXM1 + MNXM75 → MNXM8 + MNXM1108092 | cytosol_9 | - | HLX52_14170 | -
MNXR95725_c9 | MNXM8 + MNXM1108092 → MNXM10 + MNXM1 + MNXM75 | cytosol_9 | - | HLX52_11470 | -
MNXR95728_c9_r | MNXM10 + MNXM1 + MNXM1017 → MNXM8 + MNXM3230 | cytosol_9 | - | HLX52_10970 | -
MNXR95728_c9 | MNXM8 + MNXM3230 → MNXM10 + MNXM1 + MNXM1017 | cytosol_9 | - | HLX52_11380 | -
MNXR152946_c9_r | MNXM10 + 2 MNXM1 + MNXM737265 → MNXM8 + H2O + MNXM473 | cytosol_9 | - | HLX52_10970 | -
MNXR152946_c9 | MNXM8 + H2O + MNXM473 → MNXM10 + 2 MNXM1 + MNXM737265 | cytosol_9 | - | HLX52_04535 | -
MNXR96232_c9_r | MNXM10 + MNXM1 + MNXM729595 → MNXM8 + MNXM1104965 | cytosol_9 | - | HLX52_05285 | -
MNXR96232_c9 | MNXM8 + MNXM1104965 → MNXM10 + MNXM1 + MNXM729595 | cytosol_9 | - | HLX52_10695 | -
MNXR97842_c9_r | MNXM10 + 2 MNXM1 + MNXM1407 → MNXM8 + MNXM258 + H2O | cytosol_9 | - | HLX52_04130 | -
MNXR97218_c9 | MNXM258 + H2O + MNXM73 → MNXM9 + MNXM1219 | cytosol_9 | - | HLX52_00825 or HLX52_01770 or HLX52_05145 or HLX52_05675 or HLX52_06265 or HLX52_08205 or HLX52_09370 or HLX52_12315 or HLX52_13110 or HLX52_13145 | -
MNXR153354_c9 | MNXM1219 → MNXM9 + MNXM736874 | cytosol_9 | - | HLX52_08145 | -
MNXR153359_c9 | MNXM736874 → H2O + MNXM611 | cytosol_9 | - | HLX52_08145 | -
MNXR104378_c9 | MNXM1 + MNXM738702 + MNXM611 → MNXM5 + MNXM602 | cytosol_9 | - | HLX52_13545 | -
MNXR100086_c9 | H2O + MNXM5 + MNXM741173 → MNXM1 + MNXM738702 + MNXM20 + MNXM729302 | cytosol_9 | - | HLX52_04515 | -
MNXR155691_c9 | MNXM1 + H2O + MNXM266 → MNXM729302 + MNXM234 | cytosol_9 | - | - | -
MNXR102028_c9 | H2O + MNXM234 → MNXM9 + MNXM492 | cytosol_9 | - | HLX52_06935 or HLX52_09285 | -
MNXR187724_c9 | MNXM9 + MNXM1106000 → H2O + MNXM1104316 | cytosol_9 | - | HLX52_05490 or HLX52_08375 | -
MNXR191970_c9 | H2O + MNXM1104316 → MNXM1137670 + MNXM1105858 | cytosol_9 | - | HLX52_12600 | -
MNXR195411_c9 | MNXM1105858 → MNXM1137717 | cytosol_9 | - | HLX52_00745 or HLX52_02975 or HLX52_04125 or HLX52_05870 or HLX52_09440 or HLX52_14110 | -
MNXR195408_c9 | H2O + MNXM1137717 → MNXM9 + MNXM1105941 | cytosol_9 | - | HLX52_01680 or HLX52_02790 or HLX52_06950 or HLX52_08315 or HLX52_08685 or HLX52_14150 | -
MNXR103114_c9 | MNXM3 + MNXM9 → MNXM11 + MNXM40333 | cytosol_9 | - | HLX52_09610 | -
MNXR146314_c9 | MNXM40333 + MNXM741334 → H2O + MNXM729076 + MNXM735047 | cytosol_9 | - | HLX52_07795 or HLX52_10080 | -
MNXR152912_c9 | MNXM1 + MNXM26 + MNXM729076 + MNXM123 + MNXM726339 → MNXM741334 + MNXM739518 + MNXM1094289 | cytosol_9 | - | HLX52_12745 | -
MNXR152927_c9 | MNXM418 + MNXM741334 + MNXM1094289 → MNXM1 + MNXM26 + MNXM729076 + MNXM726339 + MNXM738068 | cytosol_9 | - | HLX52_04010 | -
MNXR97207_c9 | MNXM1 + H2O + MNXM704 → MNXM729302 + MNXM492 | cytosol_9 | - | HLX52_02555 | -
MNXR144972_c9_r | MNXM10 + MNXM1 + MNXM20 + MNXM729302 → MNXM8 + H2O + MNXM741173 | cytosol_9 | - | HLX52_10970 | -
MNXR144972_c9 | MNXM8 + H2O + MNXM741173 → MNXM10 + MNXM1 + MNXM20 + MNXM729302 | cytosol_9 | - | HLX52_00700 or HLX52_09825 | -
MNXR146812_c9_r | MNXM10 + MNXM1 + MNXM741595 → MNXM8 + MNXM726277 | cytosol_9 | - | none (spontaneous) | -
MNXR146810_c9_r | MNXM726277 → MNXM736417 + MNXM490899 | cytosol_9 | - | none (spontaneous) | -
MNXR145126_c9 | 2 MNXM490899 + MNXM729075 → MNXM729383 + MNXM741333 | cytosol_9 | - | HLX52_10190 | -
MNXR145907_c9 | MNXM1104555 + MNXM741333 → 2 MNXM1 + MNXM1103458 + MNXM726339 + MNXM729075 | cytosol_9 | - | HLX52_01610 or HLX52_03080 or HLX52_04725 or (HLX52_01605 and HLX52_01600 and HLX52_01610) | -
MNXR190736_c9 | H2O + MNXM1103458 → MNXM728294 + MNXM9 | cytosol_9 | - | - | -
MNXR190581_c9 | MNXM728294 + MNXM1103553 → MNXM40333 + MNXM1103285 | cytosol_9 | - | HLX52_02315 or HLX52_02385 or HLX52_11650 | -
MNXR190718_c9 | MNXM3 + MNXM1103285 → MNXM40333 + MNXM1103553 | cytosol_9 | - | HLX52_11240 or HLX52_13695 | -
MNXR190862_c9 | MNXM1103553 + MNXM1104207 → MNXM1 + MNXM1103285 + MNXM1103302 | cytosol_9 | - | HLX52_10300 | -
MNXR188179_c9 | MNXM1 + MNXM73 + MNXM1103285 → MNXM23 + MNXM1103553 | cytosol_9 | - | - | -
MNXR97353_c9 | 2 MNXM1103553 → 2 MNXM11 + MNXM148172 | cytosol_9 | - | HLX52_05725 | -
MNXR96524_c9 | H2O + MNXM148172 → MNXM1 + MNXM4772 | cytosol_9 | - | (HLX52_06995 and HLX52_07015) or (HLX52_06995 and HLX52_07010 and HLX52_07015) or (HLX52_06995 and HLX52_07005 and HLX52_07010 and HLX52_10190) | -
MNXR134418_c9 | MNXM1 + MNXM738702 + MNXM807 → MNXM5 + MNXM480 | cytosol_9 | - | none (spontaneous) | -
MNXR100734_c9 | MNXM5 + MNXM353 → MNXM1 + MNXM738702 + MNXM361 | cytosol_9 | - | HLX52_06230 | -
MNXR190914_c9 | MNXM1 + MNXM738702 + MNXM281 → MNXM5 + MNXM1103936 | cytosol_9 | - | - | -
MNXR190625_c9_r | MNXM1103936 + MNXM1104518 → MNXM1103365 + MNXM1102376 | cytosol_9 | - | HLX52_03985 or HLX52_09825 or HLX52_11565 | -
MNXR190625_c9 | MNXM1103365 + MNXM1102376 → MNXM1103936 + MNXM1104518 | cytosol_9 | - | HLX52_04725 or (HLX52_01600 and HLX52_08520) or (HLX52_01600 and HLX52_08515 and HLX52_08520) | -
MNXR190914_c9_r | MNXM5 + MNXM1103936 → MNXM1 + MNXM738702 + MNXM281 | cytosol_9 | - | - | -
MNXR113603_c9 | MNXM1 + H2O + MNXM1984 → MNXM729302 + MNXM69 | cytosol_9 | - | HLX52_11590 | -
MNXR188337_c9 | H2O + MNXM1104266 + MNXM69 → MNXM1 + MNXM727276 + MNXM1107192 | cytosol_9 | - | HLX52_04890 | -
MNXR101439_c9 | MNXM8 + MNXM1107192 → MNXM10 + MNXM1 + MNXM46 | cytosol_9 | - | none (spontaneous) | -
MNXR144947_c9_r | MNXM10 + MNXM1 + MNXM1108073 → MNXM8 + MNXM739945 + MNXM9 | cytosol_9 | - | HLX52_02095 or HLX52_13835 | -
MNXR153517_c9_r | MNXM739945 + MNXM77 → MNXM1106095 | cytosol_9 | - | HLX52_03395 | -
MNXR153517_c9 | MNXM1106095 → MNXM739945 + MNXM77 | cytosol_9 | - | HLX52_06010 | -
MNXR146531_c9_r | MNXM739945 + MNXM77 → MNXM1103932 | cytosol_9 | - | HLX52_05775 | -
MNXR146531_c9 | MNXM1103932 → MNXM739945 + MNXM77 | cytosol_9 | - | HLX52_04740 | -
MNXR104868_c9_r | MNXM733314 + MNXM739945 → MNXM1104056 + MNXM186 | cytosol_9 | - | HLX52_01125 or HLX52_04915 | -
MNXR189850_c9 | MNXM1104056 → MNXM145 | cytosol_9 | - | - | -
MNXR190886_c9 | MNXM145 → MNXM39 + MNXM1102294 | cytosol_9 | - | - | -
MNXR166374_c9 | MNXM3 + MNXM39 + MNXM1104522 → MNXM1 + MNXM9 + MNXM40333 + MNXM1094915 | cytosol_9 | - | HLX52_12520 | -
MNXR165700_c9_r | MNXM1 + MNXM1103936 + MNXM1094915 → MNXM1102376 + MNXM1104522 | cytosol_9 | - | HLX52_12530 | -
MNXR188454_c9_r | MNXM1 + MNXM1102376 → H2O + MNXM511 | cytosol_9 | - | HLX52_02290 | -
MNXR188454_c9 | H2O + MNXM511 → MNXM1 + MNXM1102376 | cytosol_9 | - | HLX52_00605 | -
MNXR97405_c9 | MNXM1 + MNXM738702 + MNXM148224 → MNXM5 + MNXM1102194 | cytosol_9 | - | HLX52_07595 | -
MNXR160669_c9 | MNXM735438 + MNXM1102194 + MNXM741664 → H2O + MNXM148224 + MNXM76 | cytosol_9 | - | HLX52_10475 | -
MNXR104858_c9 | MNXM3 + MNXM738068 + MNXM622 + MNXM76 → MNXM13 + MNXM1 + H2O + MNXM11 + MNXM728294 + MNXM107505 + MNXM1105732 + MNXM960 | cytosol_9 | - | HLX52_02100 | -
MNXR95699_c9 | MNXM1105732 + MNXM161 → MNXM23 + MNXM366 | cytosol_9 | - | HLX52_08045 | -
MNXR188625_c9 | MNXM8 + MNXM727276 + MNXM23 → MNXM10 + MNXM13 + MNXM1104266 | cytosol_9 | - | HLX52_08570 or HLX52_13340 | -
MNXR157557_c9_r | MNXM10 + 2 MNXM1 + MNXM1093031 → MNXM8 + H2O + MNXM1093035 | cytosol_9 | - | - | -
MNXR190634_c9 | MNXM8 + MNXM727276 + MNXM20 → MNXM10 + MNXM13 + MNXM1104774 | cytosol_9 | - | HLX52_01705 or HLX52_01710 | -
MNXR111060_c9_r | MNXM10 + 2 MNXM1 + MNXM1406 → MNXM8 + H2O + MNXM1378 | cytosol_9 | - | - | -
MNXR111060_c9 | MNXM8 + H2O + MNXM1378 → MNXM10 + 2 MNXM1 + MNXM1406 | cytosol_9 | - | HLX52_12530 | -
MNXR145064_c9_r | MNXM10 + MNXM1 + MNXM731056 → MNXM8 + MNXM731248 | cytosol_9 | - | HLX52_02595 | -
MNXR145064_c9 | MNXM8 + MNXM731248 → MNXM10 + MNXM1 + MNXM731056 | cytosol_9 | - | HLX52_12310 or (HLX52_05225 and HLX52_05230) | -
MNXR188214_c9_r | MNXM10 + MNXM1 + MNXM1104585 → MNXM8 + MNXM1104693 | cytosol_9 | - | - | -
MNXR188214_c9 | MNXM8 + MNXM1104693 → MNXM10 + MNXM1 + MNXM1104585 | cytosol_9 | - | - | -
MNXR100682_c9_r | MNXM10 + MNXM1 + MNXM475 → MNXM8 + MNXM732052 | cytosol_9 | - | HLX52_06360 or HLX52_08160 | -
MNXR100682_c9 | MNXM8 + MNXM732052 → MNXM10 + MNXM1 + MNXM475 | cytosol_9 | - | HLX52_08850 | -
MNXR100698_c9_r | MNXM10 + 2 MNXM1 + MNXM848 → MNXM8 + MNXM736064 | cytosol_9 | - | - | -
MNXR100698_c9 | MNXM8 + MNXM736064 → MNXM10 + 2 MNXM1 + MNXM848 | cytosol_9 | - | HLX52_13650 or HLX52_14005 | -
MNXR100816_c9_r | MNXM10 + MNXM1 + MNXM729302 + MNXM94056 → MNXM8 + H2O + MNXM728337 | cytosol_9 | - | - | -
MNXR100816_c9 | MNXM8 + H2O + MNXM728337 → MNXM10 + MNXM1 + MNXM729302 + MNXM94056 | cytosol_9 | - | - | -
MNXR191143_c9_r | MNXM10 + MNXM404 + MNXM1 + MNXM729302 → MNXM8 + H2O + MNXM1106762 | cytosol_9 | - | HLX52_06295 | -
MNXR192685_c9 | MNXM20 + MNXM1106762 → MNXM404 + MNXM741173 | cytosol_9 | - | HLX52_02420 | -
MNXR192685_c9_r | MNXM404 + MNXM741173 → MNXM20 + MNXM1106762 | cytosol_9 | - | HLX52_04890 | -
MNXR191143_c9 | MNXM8 + H2O + MNXM1106762 → MNXM10 + MNXM404 + MNXM1 + MNXM729302 | cytosol_9 | - | HLX52_09860 | -
MNXR191290_c9_r | MNXM10 + MNXM1 + MNXM1107898 → MNXM8 + MNXM90126 | cytosol_9 | - | HLX52_03320 or HLX52_14100 or (HLX52_14090 and HLX52_14100) | -
MNXR95744_c9 | MNXM8 + H2O + MNXM518 → MNXM10 + 2 MNXM1 + MNXM383 | cytosol_9 | - | HLX52_00650 | -
MNXR101439_c9_r | MNXM10 + MNXM1 + MNXM46 → MNXM8 + MNXM1107192 | cytosol_9 | - | HLX52_01560 or HLX52_08120 | -
MNXR101446_c9 | MNXM8 + MNXM1107192 → MNXM10 + MNXM13 + MNXM23 | cytosol_9 | - | HLX52_06920 | -
MNXR102248_c9_r | MNXM10 + 2 MNXM1 + MNXM1021 → MNXM8 + H2O + MNXM1410 | cytosol_9 | - | HLX52_05510 | -
MNXR102248_c9 | MNXM8 + H2O + MNXM1410 → MNXM10 + 2 MNXM1 + MNXM1021 | cytosol_9 | - | HLX52_08570 or HLX52_13340 | -
MNXR188125_c9 | MNXM3 + MNXM727276 + MNXM1021 → MNXM9 + MNXM40333 + MNXM1104451 | cytosol_9 | - | - | -
MNXR145032_c9_r | MNXM1277 + MNXM1104451 → MNXM727276 + MNXM740468 | cytosol_9 | - | HLX52_00700 or HLX52_09825 | -
MNXR152737_c9 | MNXM727276 + MNXM1104699 → MNXM1104300 + MNXM1104266 | cytosol_9 | - | HLX52_04135 or HLX52_05665 | -
MNXR188277_c9 | H2O + MNXM1104266 + MNXM732866 → MNXM1 + MNXM727276 + MNXM730929 | cytosol_9 | - | (HLX52_03245 and HLX52_03250) or (HLX52_03245 and HLX52_03250 and HLX52_13795) | -
MNXR110946_c9 | MNXM1 + MNXM726805 → H2O + MNXM1091615 | cytosol_9 | - | HLX52_11790 | -
MNXR159798_c9 | H2O + MNXM1091615 → MNXM1 + MNXM727276 + MNXM552 | cytosol_9 | - | HLX52_07595 | -